A KEGG organism pathway
Organism: Brucella suis bv. 2 Bs143CITA (Prokaryotes > Bacteria > Alphaproteobacteria > Brucella)
Projected from a reference pathway through KEGG orthologs, so not all of it need apply to this organism.

Reactions:
1D-myo-Inositol 3-phosphate => myo-Inositol. 1D-myo-Inositol 3-phosphate + H2O <=> myo-Inositol + Orthophosphate (R01187, EC 3.1.3.25). Catalysed by myo-inositol-1(or 4)-monophosphatase: BSSP1_II0173, BSSP1_II0660, BSSP1_II1150.
Inositol 1-phosphate => myo-Inositol. Inositol 1-phosphate + H2O <=> myo-Inositol + Orthophosphate (R01185, EC 3.1.3.25). Catalysed by myo-inositol-1(or 4)-monophosphatase: BSSP1_II0173, BSSP1_II0660, BSSP1_II1150.
myo-Inositol <=> 2,4,6/3,5-Pentahydroxycyclohexanone. myo-Inositol + NAD+ <=> 2,4,6/3,5-Pentahydroxycyclohexanone + NADH + H+ (R01183, EC 1.1.1.18). Catalysed by myo-inositol 2-dehydrogenase / D-chiro-inositol 1-dehydrogenase: BSSP1_II0652.
2,4,6/3,5-Pentahydroxycyclohexanone <=> 3D-3,5/4-Trihydroxycyclohexane-1,2-dione. 2,4,6/3,5-Pentahydroxycyclohexanone <=> 3D-3,5/4-Trihydroxycyclohexane-1,2-dione + H2O (R02782, EC 4.2.1.44). Catalysed by inosose dehydratase: BSSP1_II0658.
3D-3,5/4-Trihydroxycyclohexane-1,2-dione => 5-Deoxy-D-glucuronate. 3D-3,5/4-Trihydroxycyclohexane-1,2-dione + H2O <=> 5-Deoxy-D-glucuronate (R08603, EC 3.7.1.22). Catalysed by 3D-(3,5/4)-trihydroxycyclohexane-1,2-dione acylhydrolase (decyclizing): BSSP1_II0656.
5-Deoxy-D-glucuronate <=> 2-Deoxy-5-keto-D-gluconic acid (R08503, EC 5.3.1.30). Catalysed by 5-deoxy-glucuronate isomerase: BSSP1_II0659.
2-Deoxy-5-keto-D-gluconic acid => 2-Deoxy-5-keto-D-gluconic acid 6-phosphate. 2-Deoxy-5-keto-D-gluconic acid + ATP <=> 2-Deoxy-5-keto-D-gluconic acid 6-phosphate + ADP (R05661, EC 2.7.1.92). Catalysed by 5-dehydro-2-deoxygluconokinase: BSSP1_II0654.
3-Oxopropanoate => Acetyl-CoA. 3-Oxopropanoate + CoA + NAD+ <=> Acetyl-CoA + CO2 + NADH + H+ (R00705, EC 1.2.1.18, 1.2.1.27). Catalysed by malonate-semialdehyde dehydrogenase (acetylating) / methylmalonate-semialdehyde dehydrogenase: BSSP1_II1271.
3-Oxopropanoate => Acetyl-CoA. 3-Oxopropanoate + CoA + NADP+ <=> Acetyl-CoA + CO2 + NADPH + H+ (R00706, EC 1.2.1.18). Catalysed by malonate-semialdehyde dehydrogenase (acetylating) / methylmalonate-semialdehyde dehydrogenase: BSSP1_II1271.
Glycerone phosphate => D-Glyceraldehyde 3-phosphate. D-Glyceraldehyde 3-phosphate <=> Glycerone phosphate (R01015, EC 5.3.1.1). Catalysed by triosephosphate isomerase (TIM): tpiA (BSSP1_I0561).
myo-Inositol 4-phosphate => myo-Inositol. myo-Inositol 4-phosphate + H2O <=> myo-Inositol + Orthophosphate (R01186, EC 3.1.3.25). Catalysed by myo-inositol-1(or 4)-monophosphatase: BSSP1_II0173, BSSP1_II0660, BSSP1_II1150.
1D-chiro-Inositol <=> 1-Keto-D-chiro-inositol. 1D-chiro-Inositol + NAD+ <=> 1-Keto-D-chiro-inositol + NADH + H+ (R09951, EC 1.1.1.369). Catalysed by myo-inositol 2-dehydrogenase / D-chiro-inositol 1-dehydrogenase: BSSP1_II0652.

Compounds on the reference map, across all species:
Acetyl-CoA; D-Glucose 6-phosphate; Glycerone phosphate; D-Glyceraldehyde 3-phosphate; myo-Inositol; D-Glucuronate; 3-Oxopropanoate; D-Tagaturonate; 1,2-Diacyl-sn-glycerol; 2,4,6/3,5-Pentahydroxycyclohexanone; Inositol 1-phosphate; 1-Phosphatidyl-D-myo-inositol; Phytic acid; 1D-myo-Inositol 1,4-bisphosphate; 1D-myo-Inositol 1,3,4-trisphosphate; D-myo-Inositol 1,4,5-trisphosphate; 1D-myo-Inositol 1,3,4,5-tetrakisphosphate; 1-Phosphatidyl-1D-myo-inositol 4-phosphate; 1D-myo-Inositol 1,3,4,5,6-pentakisphosphate; myo-Inositol 4-phosphate; D-Bornesitol; L-Bornesitol; 1D-myo-Inositol 3-phosphate; D-myo-Inositol 1,3-bisphosphate; D-myo-Inositol 3,4-bisphosphate; 3D-3,5/4-Trihydroxycyclohexane-1,2-dione; 1D-myo-Inositol 1,3,4,6-tetrakisphosphate; 1D-myo-Inositol 3,4,5,6-tetrakisphosphate; 1-Phosphatidyl-1D-myo-inositol 3-phosphate; D-myo-Inositol 1,2,4,5,6-pentakisphosphate; Inositol 1,2,3,5,6-pentakisphosphate; 1-Phosphatidyl-D-myo-inositol 4,5-bisphosphate; Phosphatidylinositol-3,4,5-trisphosphate; scyllo-Inositol; 2-Deoxy-5-keto-D-gluconic acid; 2-Deoxy-5-keto-D-gluconic acid 6-phosphate; 1-Phosphatidyl-1D-myo-inositol 3,4-bisphosphate; 1D-myo-Inositol 1,4,5,6-tetrakisphosphate; 1-Phosphatidyl-1D-myo-inositol 3,5-bisphosphate; 1-Phosphatidyl-1D-myo-inositol 5-phosphate; 5-Deoxy-D-glucuronate; CDP-1L-myo-inositol; Bis(1L-myo-inositol)-3,1'-phosphate 1-phosphate; 1D-chiro-Inositol; 1-Keto-D-chiro-inositol; 3-Dehydro-scyllo-inosose; 5-Dehydro-L-gluconate

Name of this pathway: Inositol phosphate metabolism - Brucella suis bv. 2 Bs143CITA
KEGG pathway bsui00562
Class: Metabolism > Carbohydrate metabolism

Related pathways:
Glycolysis / Gluconeogenesis; Citrate cycle (TCA cycle); Pentose and glucuronate interconversions; Glycerophospholipid metabolism
